Klebsiella_variicola_Metacyc (JunGeng/Microbiota-D3): purine deoxyribonucleosides degradation II
Organism: Klebsiella variicola
3 reactions and 2 genes.

1. deoxyguanosine phosphorylase (DEOXYGUANPHOSPHOR-RXN), EC 2.4.2.1
   2'-deoxyguanosine + phosphate <=> 2-deoxy-alpha-D-ribose 1-phosphate + guanine  (system)
   Genes: WP_004886539.1

2. deoxyinosine phosphorylase (DEOXYINOPHOSPHOR-RXN), EC 2.4.2.1
   2'-deoxyinosine + phosphate <=> 2-deoxy-alpha-D-ribose 1-phosphate + hypoxanthine  (system)
   Genes: WP_004886539.1

3. deoxyadenosine deaminase (ADDALT-RXN), EC 3.5.4.4
   2'-deoxyadenosine + H+ + H2O => ammonium + 2'-deoxyinosine  (system)
   Genes: WP_012541536.1